# Biosynthesis of cofactors - Pseudovibrio sp. FO-BEG1 (part 2 of 2)
KEGG pathway psf01240
Organism: Pseudovibrio sp. FO-BEG1 (Prokaryotes > Bacteria > Alphaproteobacteria > Pseudovibrio)
The steps and any description are KEGG's general ones. This genome's genes are matched to them by orthology.

Cobalamin biosynthesis, aerobic, uroporphyrinogen III => precorrin 2 => cobyrinate a,c-diamide (module M00925, partly present)
11) Hydrogenobyrinate a,c diamide => Cob(II)yrinate a,c diamide. Hydrogenobyrinate a,c diamide + Cobalt ion + ATP + H2O <=> Cob(II)yrinate a,c diamide + Orthophosphate + ADP + H+ (R05227, EC 6.6.1.2). Catalysed by cobaltochelatase CobN: cobN (PSE_3495); cobaltochelatase CobS: cobS (PSE_0073); cobaltochelatase CobT: cobT (PSE_0074).

Pimeloyl-ACP biosynthesis, BioC-BioH pathway, malonyl-ACP => pimeloyl-ACP (module M00572, partly present)
1) Malonyl-[acyl-carrier protein] => Malonyl-[acp] methyl ester. Reaction R09543. No gene is listed for this step.
2) Malonyl-[acp] methyl ester => 3-Ketoglutaryl-[acp] methyl ester. Malonyl-[acp] methyl ester + Malonyl-[acyl-carrier protein] <=> 3-Ketoglutaryl-[acp] methyl ester + CO2 + Acyl-carrier protein (R10115, EC 2.3.1.179, 2.3.1.41). Catalysed by 3-oxoacyl-[acyl-carrier-protein] synthase I: PSE_0321; 3-oxoacyl-[acyl-carrier-protein] synthase II: PSE_2721, PSE_4064.
3) 3-Ketoglutaryl-[acp] methyl ester => 3-Hydroxyglutaryl-[acp] methyl ester. 3-Ketoglutaryl-[acp] methyl ester + NADPH + H+ <=> 3-Hydroxyglutaryl-[acp] methyl ester + NADP+ (R10116, EC 1.1.1.100). Catalysed by 3-oxoacyl-[acyl-carrier protein] reductase: PSE_1240, PSE_1641, PSE_2719, PSE_4134.
4) 3-Hydroxyglutaryl-[acp] methyl ester => Enoylglutaryl-[acp] methyl ester. 3-Hydroxyglutaryl-[acp] methyl ester <=> Enoylglutaryl-[acp] methyl ester + H2O (R10117, EC 4.2.1.59). Catalysed by 3-hydroxyacyl-[acyl-carrier-protein] dehydratase: PSE_3401.
5) Enoylglutaryl-[acp] methyl ester => Glutaryl-[acp] methyl ester. Enoylglutaryl-[acp] methyl ester + NADPH + H+ <=> Glutaryl-[acp] methyl ester + NADP+ (R10118, EC 1.3.1.10). Catalysed by enoyl-[acyl-carrier protein] reductase I: PSE_0320, PSE_1643, PSE_p0034.
6) Glutaryl-[acp] methyl ester => 3-Ketopimeloyl-[acp] methyl ester. Glutaryl-[acp] methyl ester + Malonyl-[acyl-carrier protein] <=> 3-Ketopimeloyl-[acp] methyl ester + CO2 + Acyl-carrier protein (R10119, EC 2.3.1.179, 2.3.1.41). Catalysed by 3-oxoacyl-[acyl-carrier-protein] synthase I: PSE_0321; 3-oxoacyl-[acyl-carrier-protein] synthase II: PSE_2721, PSE_4064.
7) 3-Ketopimeloyl-[acp] methyl ester => 3-Hydroxypimeloyl-[acp] methyl ester. 3-Ketopimeloyl-[acp] methyl ester + NADPH + H+ <=> 3-Hydroxypimeloyl-[acp] methyl ester + NADP+ (R10120, EC 1.1.1.100). Catalysed by 3-oxoacyl-[acyl-carrier protein] reductase: PSE_1240, PSE_1641, PSE_2719, PSE_4134.
8) 3-Hydroxypimeloyl-[acp] methyl ester => Enoylpimeloyl-[acp] methyl ester. 3-Hydroxypimeloyl-[acp] methyl ester <=> Enoylpimeloyl-[acp] methyl ester + H2O (R10121, EC 4.2.1.59). Catalysed by 3-hydroxyacyl-[acyl-carrier-protein] dehydratase: PSE_3401.
9) Enoylpimeloyl-[acp] methyl ester => Pimeloyl-[acyl-carrier protein] methyl ester. Enoylpimeloyl-[acp] methyl ester + NADPH + H+ <=> Pimeloyl-[acyl-carrier protein] methyl ester + NADP+ (R10122, EC 1.3.1.10). Catalysed by enoyl-[acyl-carrier protein] reductase I: PSE_0320, PSE_1643, PSE_p0034.
10) Pimeloyl-[acyl-carrier protein] methyl ester => Pimeloyl-[acyl-carrier protein]. Reaction R09725. No gene is listed for this step.

Ubiquinone biosynthesis, O2-independent, prokaryotes, chorismate (+ polyprenyl-PP) => ubiquinol (module M00989, partly present)
1) Chorismate <=> 4-Hydroxybenzoate. Reaction R01302. No gene is listed for this step.
2) 4-Hydroxybenzoate + all-trans-Polyprenyl diphosphate => 4-Hydroxy-3-polyprenylbenzoate. all-trans-Polyprenyl diphosphate + 4-Hydroxybenzoate <=> 4-Hydroxy-3-polyprenylbenzoate + Diphosphate (R05000, EC 2.5.1.39). Catalysed by 4-hydroxybenzoate polyprenyltransferase: ubiA (PSE_1531).
3) 4-Hydroxy-3-polyprenylbenzoate => 2-Polyprenylphenol. 2-Polyprenylphenol + CO2 <=> 4-Hydroxy-3-polyprenylbenzoate (R04985, EC 4.1.1.98). Catalysed by 4-hydroxy-3-polyprenylbenzoate decarboxylase: PSE_0814; flavin prenyltransferase: PSE_0815.
4) 2-Polyprenylphenol => 2-Polyprenyl-6-hydroxyphenol. 2-Polyprenylphenol + Prephenate + Acceptor <=> 2-Polyprenyl-6-hydroxyphenol + Phenylpyruvate + CO2 + Reduced acceptor (R13439, EC 1.97.1.15). Catalysed by 2-(all-trans-polyprenyl)phenol 6-hydroxylase (prephenate) UbiU: PSE_0812; 2-(all-trans-polyprenyl)phenol 6-hydroxylase (prephenate) UbiV: PSE_0811.
5) 2-Polyprenyl-6-hydroxyphenol => 2-Polyprenyl-6-methoxyphenol. 2-Polyprenyl-6-hydroxyphenol + S-Adenosyl-L-methionine <=> 2-Polyprenyl-6-methoxyphenol + S-Adenosyl-L-homocysteine (R08769, EC 2.1.1.222). Catalysed by 2-polyprenyl-6-hydroxyphenyl methylase / 3-demethylubiquinone-9 3-methyltransferase: ubiG (PSE_0011).
6) 2-Polyprenyl-6-methoxyphenol => 2-Methoxy-6-all-trans-polyprenyl-1,4-benzoquinol. 2-Polyprenyl-6-methoxyphenol + Prephenate + Acceptor <=> 2-Methoxy-6-all-trans-polyprenyl-1,4-benzoquinol + Phenylpyruvate + CO2 + Reduced acceptor (R13440, EC 1.97.1.15). Catalysed by 2-(all-trans-polyprenyl)phenol 6-hydroxylase (prephenate) UbiU: PSE_0812; 2-(all-trans-polyprenyl)phenol 6-hydroxylase (prephenate) UbiV: PSE_0811.
7) 2-Methoxy-6-all-trans-polyprenyl-1,4-benzoquinol => 5-Methoxy-2-methyl-3-(all-trans-polyprenyl)benzene-1,4-diol. S-Adenosyl-L-methionine + 2-Methoxy-6-all-trans-polyprenyl-1,4-benzoquinol <=> S-Adenosyl-L-homocysteine + 5-Methoxy-2-methyl-3-(all-trans-polyprenyl)benzene-1,4-diol (R09737, EC 2.1.1.201). Catalysed by demethylmenaquinone methyltransferase / 2-methoxy-6-polyprenyl-1,4-benzoquinol methylase: ubiE (PSE_0479).
8) 5-Methoxy-2-methyl-3-(all-trans-polyprenyl)benzene-1,4-diol => 3-Demethylubiquinol. 5-Methoxy-2-methyl-3-(all-trans-polyprenyl)benzene-1,4-diol + Prephenate + Acceptor <=> 3-Demethylubiquinol + Phenylpyruvate + CO2 + Reduced acceptor (R13441, EC 1.97.1.15). Catalysed by 2-(all-trans-polyprenyl)phenol 6-hydroxylase (prephenate) UbiU: PSE_0812; 2-(all-trans-polyprenyl)phenol 6-hydroxylase (prephenate) UbiV: PSE_0811.
9) 3-Demethylubiquinol => Ubiquinol. S-Adenosyl-L-methionine + 3-Demethylubiquinol <=> S-Adenosyl-L-homocysteine + Ubiquinol (R12657, EC 2.1.1.64). Catalysed by 2-polyprenyl-6-hydroxyphenyl methylase / 3-demethylubiquinone-9 3-methyltransferase: ubiG.

De novo pyrimidine biosynthesis, glutamine (+ PRPP) => UMP (module M00051, partly present)
1) L-Glutamine => Carbamoyl phosphate. 2 ATP + L-Glutamine + HCO3- + H2O <=> 2 ADP + Orthophosphate + L-Glutamate + Carbamoyl phosphate (R00575, EC 6.3.5.5). Catalysed by carbamoyl-phosphate synthase large subunit: PSE_4365; carbamoyl-phosphate synthase small subunit: PSE_4360.
2) Carbamoyl phosphate => N-Carbamoyl-L-aspartate. Carbamoyl phosphate + L-Aspartate <=> Orthophosphate + N-Carbamoyl-L-aspartate (R01397, EC 2.1.3.2). Catalysed by aspartate carbamoyltransferase catalytic subunit: PSE_3779.
3) N-Carbamoyl-L-aspartate => (S)-Dihydroorotate. (S)-Dihydroorotate + H2O <=> N-Carbamoyl-L-aspartate (R01993, EC 3.5.2.3). Catalysed by dihydroorotase: PSE_0883, PSE_3780.
4) (S)-Dihydroorotate => Orotate. (S)-Dihydroorotate + Quinone <=> Orotate + Hydroquinone (R01868, EC 1.3.5.2). Catalysed by dihydroorotate dehydrogenase: PSE_1716.
5) Orotate + 5-Phospho-alpha-D-ribose 1-diphosphate => Orotidine 5'-phosphate. Orotidine 5'-phosphate + Diphosphate <=> Orotate + 5-Phospho-alpha-D-ribose 1-diphosphate (R01870, EC 2.4.2.10). Catalysed by orotate phosphoribosyltransferase: pyrE (PSE_0882), pyrE (PSE_3606), pyrE (PSE_3617).
6) Orotidine 5'-phosphate => UMP. Orotidine 5'-phosphate <=> UMP + CO2 (R00965, EC 4.1.1.23). Catalysed by orotidine-5'-phosphate decarboxylase: pyrF (PSE_0561).

NAD biosynthesis, tryptophan => quinolinate => NAD (module M00912, partly present)
1) L-Tryptophan => L-Formylkynurenine. L-Tryptophan + Oxygen <=> L-Formylkynurenine (R00678, EC 1.13.11.11). Catalysed by tryptophan 2,3-dioxygenase: tdo2 (PSE_1119).
2) L-Formylkynurenine => L-Kynurenine. L-Formylkynurenine + H2O <=> Formate + L-Kynurenine (R01959, EC 3.5.1.9). Catalysed by arylformamidase: PSE_3160.
3) L-Kynurenine => 3-Hydroxy-L-kynurenine. Reaction R01960. No gene is listed for this step.
4) 3-Hydroxy-L-kynurenine => 3-Hydroxyanthranilate. 3-Hydroxy-L-kynurenine + H2O <=> 3-Hydroxyanthranilate + L-Alanine (R02668, EC 3.7.1.3). Catalysed by kynureninase: kynu (PSE_1118).
5) 3-Hydroxyanthranilate => 2-Amino-3-carboxymuconate semialdehyde. Reaction R02665. No gene is listed for this step.
6) 2-Amino-3-carboxymuconate semialdehyde => Quinolinate. Quinolinate + H2O <=> 2-Amino-3-carboxymuconate semialdehyde (R04293). Non-enzymatic.
7) Quinolinate => Nicotinate D-ribonucleotide. Reaction R03348 (nadC), as in step 3 of module M00115.
8) Nicotinate D-ribonucleotide => Deamino-NAD+. Reaction R03005 (PSE_0714), as in step 4 of module M00115.
9) Deamino-NAD+ => NAD+. Reaction R00189 (PSE_2654), as in step 5 of module M00115.

Thiamine biosynthesis, prokaryotes, AIR (+ DXP/glycine) => TMP/TPP (module M00895, partly present)
1) Sulfur-carrier protein => Adenylyl-[sulfur-carrier protein]. Reaction R07459. No gene is listed for this step.
2) Adenylyl-[sulfur-carrier protein] => Thiocarboxy-[sulfur-carrier protein]. Reaction R07461. No gene is listed for this step.
3) New starting compound: Glycine => Iminoglycine. Glycine + Oxygen <=> Iminoglycine + Hydrogen peroxide (R07463, EC 1.4.3.19). Catalysed by glycine oxidase: PSE_0093, thiO (PSE_0910).
4) 1-Deoxy-D-xylulose 5-phosphate + Iminoglycine + Thiocarboxy-[sulfur-carrier protein] => 2-[(2R,5Z)-2-Carboxy-4-methylthiazol-5(2H)-ylidene]ethyl phosphate. 1-Deoxy-D-xylulose 5-phosphate + Iminoglycine + Thiocarboxy-[sulfur-carrier protein] <=> 2-[(2R,5Z)-2-Carboxy-4-methylthiazol-5(2H)-ylidene]ethyl phosphate + Sulfur-carrier protein + 2 H2O (R10247, EC 2.8.1.10). Catalysed by thiazole synthase: thiG (PSE_0908).
5) 2-[(2R,5Z)-2-Carboxy-4-methylthiazol-5(2H)-ylidene]ethyl phosphate => 2-(2-Carboxy-4-methylthiazol-5-yl)ethyl phosphate. Reaction R09977. No gene is listed for this step.
6) New starting compound: Aminoimidazole ribotide => 4-Amino-2-methyl-5-(phosphooxymethyl)pyrimidine. Aminoimidazole ribotide + S-Adenosyl-L-methionine <=> 4-Amino-2-methyl-5-(phosphooxymethyl)pyrimidine + 5'-Deoxyadenosine + L-Methionine + Formate + CO (R03472, EC 4.1.99.17). Catalysed by phosphomethylpyrimidine synthase: thiC (PSE_0911).
7) 4-Amino-2-methyl-5-(phosphooxymethyl)pyrimidine => 4-Amino-5-hydroxymethyl-2-methylpyrimidine diphosphate. ATP + 4-Amino-2-methyl-5-(phosphooxymethyl)pyrimidine <=> ADP + 4-Amino-5-hydroxymethyl-2-methylpyrimidine diphosphate (R04509, EC 2.7.4.7). Catalysed by hydroxymethylpyrimidine/phosphomethylpyrimidine kinase: thiD (PSE_4137).
8) 4-Amino-5-hydroxymethyl-2-methylpyrimidine diphosphate + 2-(2-Carboxy-4-methylthiazol-5-yl)ethyl phosphate => Thiamin monophosphate. 4-Amino-5-hydroxymethyl-2-methylpyrimidine diphosphate + 2-(2-Carboxy-4-methylthiazol-5-yl)ethyl phosphate <=> Thiamin monophosphate + Diphosphate + CO2 (R10712, EC 2.5.1.3). Catalysed by thiamine-phosphate pyrophosphorylase: thiE (PSE_0621), thiE (PSE_0907), thiE (PSE_3819), thiE (PSE_4699).
9) Thiamin monophosphate => Thiamin diphosphate. ATP + Thiamin monophosphate <=> ADP + Thiamin diphosphate (R00617, EC 2.7.4.16). Catalysed by thiamine-monophosphate kinase: thiL (PSE_3582).

Pyridoxal phosphate biosynthesis, erythrose-4P => pyridoxal-P (module M00124, partly present)
1) D-Erythrose 4-phosphate <=> 4-Phospho-D-erythronate. Reaction R01825. No gene is listed for this step.
2) 4-Phospho-D-erythronate <=> 2-Oxo-3-hydroxy-4-phosphobutanoate. Reaction R04210. No gene is listed for this step.
3) 2-Oxo-3-hydroxy-4-phosphobutanoate <=> O-Phospho-4-hydroxy-L-threonine. O-Phospho-4-hydroxy-L-threonine + 2-Oxoglutarate <=> 2-Oxo-3-hydroxy-4-phosphobutanoate + L-Glutamate (R05085, EC 2.6.1.52). Catalysed by phosphoserine aminotransferase: serC (PSE_4671).
4) O-Phospho-4-hydroxy-L-threonine => 2-Amino-3-oxo-4-phosphonooxybutyrate. O-Phospho-4-hydroxy-L-threonine + NAD+ <=> 2-Amino-3-oxo-4-phosphonooxybutyrate + NADH + H+ (R05681, EC 1.1.1.262). Catalysed by 4-hydroxythreonine-4-phosphate dehydrogenase: pdxA (PSE_2728).
5) 2-Amino-3-oxo-4-phosphonooxybutyrate => 3-Amino-2-oxopropyl phosphate. 2-Amino-3-oxo-4-phosphonooxybutyrate <=> 3-Amino-2-oxopropyl phosphate + CO2 (R07406, EC 1.1.1.262). Catalysed by 4-hydroxythreonine-4-phosphate dehydrogenase: pdxA.
6) 3-Amino-2-oxopropyl phosphate => Pyridoxine phosphate. 3-Amino-2-oxopropyl phosphate + 1-Deoxy-D-xylulose 5-phosphate <=> Pyridoxine phosphate + Orthophosphate + 2 H2O (R05838, EC 2.6.99.2). Catalysed by pyridoxine 5-phosphate synthase: pdxJ (PSE_4205).
7) Pyridoxine phosphate => Pyridoxal phosphate. Pyridoxine phosphate + Oxygen <=> Hydrogen peroxide + Pyridoxal phosphate (R00278, EC 1.4.3.5). Catalysed by pyridoxamine 5'-phosphate oxidase: pdxH (PSE_1669).

Ascorbate biosynthesis, animals, glucose-1P => ascorbate (module M00129, partly present)
1) D-Glucose 1-phosphate => UDP-glucose. UTP + D-Glucose 1-phosphate <=> Diphosphate + UDP-glucose (R00289, EC 2.7.7.9). Catalysed by UTP--glucose-1-phosphate uridylyltransferase: exoN (PSE_3207).
2) UDP-glucose => UDP-glucuronate. UDP-glucose + H2O + 2 NAD+ <=> UDP-glucuronate + 2 NADH + 2 H+ (R00286, EC 1.1.1.22). Catalysed by UDPglucose 6-dehydrogenase: tuaD (PSE_2590).
3) UDP-glucuronate => beta-D-Glucuronoside. Reaction R01383. No gene is listed for this step.
4) beta-D-Glucuronoside => D-Glucuronate. H2O + beta-D-Glucuronoside <=> D-Glucuronate + Alcohol (R01478, EC 3.2.1.31). Catalysed by beta-glucuronidase: PSE_1319.
5) D-Glucuronate => L-Gulonate. L-Gulonate + NADP+ <=> D-Glucuronate + NADPH + H+ (R01481, EC 1.1.1.2). Catalysed by alcohol dehydrogenase (NADP+): PSE_5041.
6) L-Gulonate => L-Gulono-1,4-lactone. Reaction R02933. No gene is listed for this step.
7) L-Gulono-1,4-lactone => Ascorbate. Reaction R03184 then R00647 or R10053. No gene is listed for this step.

F420 biosynthesis, archaea (module M00378, partly present)
1) 5-Amino-6-(1-D-ribitylamino)uracil => 5-Amino-5-(4-hydroxybenzyl)-6-(D-ribitylimino)-5,6-dihydrouracil. Reaction R12161. No gene is listed for this step.
2) 5-Amino-5-(4-hydroxybenzyl)-6-(D-ribitylimino)-5,6-dihydrouracil => 7,8-Didemethyl-8-hydroxy-5-deazariboflavin. Reaction R12162. No gene is listed for this step.
3) New starting compound: (2S)-2-Phospholactate => (2S)-Lactyl-2-diphospho-5'-guanosine. (2S)-2-Phospholactate + GTP <=> (2S)-Lactyl-2-diphospho-5'-guanosine + Diphosphate (R09397, EC 2.7.7.68). Catalysed by 2-phospho-L-lactate/phosphoenolpyruvate guanylyltransferase: PSE_2790.
4) (2S)-Lactyl-2-diphospho-5'-guanosine + 7,8-Didemethyl-8-hydroxy-5-deazariboflavin => Coenzyme F420-0. 7,8-Didemethyl-8-hydroxy-5-deazariboflavin + (2S)-Lactyl-2-diphospho-5'-guanosine <=> Coenzyme F420-0 + GMP (R09398, EC 2.7.8.28). Catalysed by LPPG:FO 2-phospho-L-lactate transferase: PSE_2791.
5) Coenzyme F420-0 => Coenzyme F420-1. Coenzyme F420-0 + GTP + L-Glutamate <=> Coenzyme F420-1 + GDP + Orthophosphate (R09399, EC 6.3.2.31). Catalysed by coenzyme F420-0:L-glutamate ligase / coenzyme F420-1:gamma-L-glutamate ligase: PSE_2789.
6) Coenzyme F420-1 => Coenzyme F420. Coenzyme F420-1 + GTP + L-Glutamate <=> Coenzyme F420 + GDP + Orthophosphate (R09400, EC 6.3.2.34). Catalysed by coenzyme F420-0:L-glutamate ligase / coenzyme F420-1:gamma-L-glutamate ligase: PSE_2789.

Pantothenate biosynthesis, valine/L-aspartate => pantothenate (module M00119, partly present)
1) L-Valine <=> 3-Methyl-2-oxobutanoic acid. L-Valine + 2-Oxoglutarate <=> 3-Methyl-2-oxobutanoic acid + L-Glutamate (R01214, EC 2.6.1.42). Catalysed by branched-chain amino acid aminotransferase: ilvE (PSE_2426), ilvE (PSE_4421).
2) 3-Methyl-2-oxobutanoic acid => 2-Dehydropantoate. 5,10-Methylenetetrahydrofolate + 3-Methyl-2-oxobutanoic acid + H2O <=> Tetrahydrofolate + 2-Dehydropantoate (R01226, EC 2.1.2.11). Catalysed by 3-methyl-2-oxobutanoate hydroxymethyltransferase: panB (PSE_1410).
3) 2-Dehydropantoate => (R)-Pantoate. Reaction R02472. No gene is listed for this step.
4) New starting compound: L-Aspartate => beta-Alanine. Reaction R00489. No gene is listed for this step.
5) (R)-Pantoate + beta-Alanine => Pantothenate. ATP + (R)-Pantoate + beta-Alanine <=> AMP + Diphosphate + Pantothenate (R02473, EC 6.3.2.1). Catalysed by pantoate--beta-alanine ligase: panC (PSE_3811).

Further reactions
Demethylmenaquinol => Menaquinol. Demethylmenaquinol + S-Adenosyl-L-methionine <=> Menaquinol + S-Adenosyl-L-homocysteine (R09736, EC 2.1.1.163). Catalysed by demethylmenaquinone methyltransferase / 2-methoxy-6-polyprenyl-1,4-benzoquinol methylase: ubiE.
2-Polyprenyl-6-methoxyphenol => 2-Methoxy-6-all-trans-polyprenyl-1,4-benzoquinol. 2-Polyprenyl-6-methoxyphenol + Oxygen <=> 2-Methoxy-6-all-trans-polyprenyl-1,4-benzoquinol + H2O (R12658, EC 1.14.13.-). Catalysed by 2-octaprenyl-6-methoxyphenol hydroxylase: PSE_0260, PSE_3188.
Coproporphyrin III => Fe-coproporphyrin III. Fe-coproporphyrin III + 2 H+ <=> Coproporphyrin III + Fe2+ (R11329, EC 4.99.1.9). Catalysed by protoporphyrin/coproporphyrin ferrochelatase: hemH.
Glycine => 5-Aminolevulinate. Succinyl-CoA + Glycine <=> 5-Aminolevulinate + CoA + CO2 (R00830, EC 2.3.1.37). Catalysed by 5-aminolevulinate synthase: PSE_1769.
Sirohydrochlorin => Siroheme. Siroheme + 2 H+ <=> Fe2+ + Sirohydrochlorin (R02864, EC 4.99.1.4). Catalysed by uroporphyrin-III C-methyltransferase / precorrin-2 dehydrogenase / sirohydrochlorin ferrochelatase: cysG.
Thiamin monophosphate => Thiamine. Thiamin monophosphate + H2O <=> Thiamine + Orthophosphate (R02135, EC 3.1.3.1). Catalysed by alkaline phosphatase: PSE_2813.
(2R)-O-Phospho-3-sulfolactate => (2R)-3-Sulfolactate. (2R)-O-Phospho-3-sulfolactate + H2O <=> (2R)-3-Sulfolactate + Orthophosphate (R05789, EC 3.1.3.71). Catalysed by 2-phosphosulfolactate phosphatase: PSE_4903.
3-Aminopropanal => beta-Alanine. 3-Aminopropanal + NAD+ + H2O <=> beta-Alanine + NADH + H+ (R00904, EC 1.2.1.3). Catalysed by aldehyde dehydrogenase (NAD+): PSE_1239, aldH (PSE_4173).
8-Amino-7-(carboxyamino)nonanoate => Dethiobiotin. 8-Amino-7-(carboxyamino)nonanoate + ATP <=> Dethiobiotin + ADP + Orthophosphate (R12934, EC 6.3.3.3). Catalysed by dethiobiotin synthetase: bioD.
Siroheme => 12,18-Didecarboxysiroheme. Siroheme <=> 12,18-Didecarboxysiroheme + 2 CO2 (R12000, EC 4.1.1.111). Catalysed by siroheme decarboxylase: PSE_2204, nirG (PSE_2205).
Chorismate => 4-Amino-4-deoxychorismate. Chorismate + L-Glutamine <=> 4-Amino-4-deoxychorismate + L-Glutamate (R01716, EC 2.6.1.85). Catalysed by para-aminobenzoate synthetase / 4-amino-4-deoxychorismate lyase: PSE_0940.
4-Amino-4-deoxychorismate => 4-Aminobenzoate. 4-Amino-4-deoxychorismate <=> 4-Aminobenzoate + Pyruvate (R05553, EC 4.1.3.38). Catalysed by para-aminobenzoate synthetase / 4-amino-4-deoxychorismate lyase: PSE_0940.
Phylloquinone => Phylloquinol. Phylloquinone + NADH + H+ <=> Phylloquinol + NAD+ (R03816, EC 1.6.5.2). Catalysed by NAD(P)H dehydrogenase (quinone): PSE_3508; NAD(P)H dehydrogenase (quinone): PSE_0362, PSE_0994, PSE_0999, PSE_2135.
Heme => Heme O. Heme + H2O + trans,trans-Farnesyl diphosphate <=> Heme O + Diphosphate (R07411, EC 2.5.1.141). Catalysed by heme o synthase: ctaB2 (PSE_1554).
Heme O => Heme A. Heme O + H2O + 2 Acceptor <=> Heme A + 2 Reduced acceptor (R07412, EC 1.17.99.9). Catalysed by heme a synthase: PSE_3555.
GTP => 7,8-Dihydroneopterin 3'-triphosphate. GTP + H2O <=> 7,8-Dihydroneopterin 3'-triphosphate + Formate (R00424, EC 3.5.4.16). Catalysed by GTP cyclohydrolase IA: folE.
7,8-Dihydroneopterin 3'-triphosphate => 6-Pyruvoyltetrahydropterin. 7,8-Dihydroneopterin 3'-triphosphate <=> 6-Pyruvoyltetrahydropterin + Triphosphate (R04286, EC 4.2.3.12). Catalysed by 6-pyruvoyltetrahydropterin/6-carboxytetrahydropterin synthase: PSE_2887.
4-Methyl-5-(2-phosphooxyethyl)thiazole + 4-Amino-5-hydroxymethyl-2-methylpyrimidine diphosphate => Thiamin monophosphate. 4-Amino-5-hydroxymethyl-2-methylpyrimidine diphosphate + 4-Methyl-5-(2-phosphooxyethyl)thiazole <=> Diphosphate + Thiamin monophosphate (R03223, EC 2.5.1.3). Catalysed by thiamine-phosphate pyrophosphorylase: thiE.
Menaquinone => Menaquinol. Menaquinone + H+ + NADH <=> Menaquinol + NAD+ (R02964, EC 1.6.5.2). Catalysed by NAD(P)H dehydrogenase (quinone): PSE_3508; NAD(P)H dehydrogenase (quinone): PSE_0362, PSE_0994, PSE_0999, PSE_2135.
NAD+ => NADP+. ATP + NAD+ <=> ADP + NADP+ (R00104, EC 2.7.1.23). Catalysed by NAD+ kinase: PSE_3956.
Dihydrofolate <=> Folate. Dihydrofolate + NAD+ <=> Folate + NADH + H+ (R02235, EC 1.5.1.3). Catalysed by dihydrofolate reductase: folA.
Folate => Tetrahydrofolate. Tetrahydrofolate + 2 NAD+ <=> Folate + 2 NADH + 2 H+ (R00937, EC 1.5.1.3). Catalysed by dihydrofolate reductase: folA.
Tetrahydrofolate <=> THF-L-glutamate. ATP + Tetrahydrofolate + L-Glutamate <=> ADP + Orthophosphate + THF-L-glutamate (R00942, EC 6.3.2.17). Catalysed by dihydrofolate synthase / folylpolyglutamate synthase: folC.
Folate => Tetrahydrofolate. Tetrahydrofolate + 2 NADP+ <=> Folate + 2 NADPH + 2 H+ (R00940, EC 1.5.1.3). Catalysed by dihydrofolate reductase: folA.
Dihydrofolate <=> Folate. Dihydrofolate + NADP+ <=> Folate + NADPH + H+ (R02236, EC 1.5.1.3). Catalysed by dihydrofolate reductase: folA.
UDP-glucuronate <=> UDP-D-galacturonate (R01385, EC 5.1.3.6). Catalysed by UDP-glucuronate 4-epimerase: PSE_3208.
Thiamine => 5-(2-Hydroxyethyl)-4-methylthiazole + 4-Amino-5-hydroxymethyl-2-methylpyrimidine. Thiamine + H2O <=> 4-Amino-5-hydroxymethyl-2-methylpyrimidine + 5-(2-Hydroxyethyl)-4-methylthiazole + H+ (R02133, EC 3.5.99.2). Catalysed by thiaminase (transcriptional activator TenA): tenA (PSE_3005), tenA (PSE_4898).
4-Amino-5-hydroxymethyl-2-methylpyrimidine => 4-Amino-2-methyl-5-(phosphooxymethyl)pyrimidine. ATP + 4-Amino-5-hydroxymethyl-2-methylpyrimidine <=> ADP + 4-Amino-2-methyl-5-(phosphooxymethyl)pyrimidine (R03471, EC 2.7.1.49). Catalysed by hydroxymethylpyrimidine/phosphomethylpyrimidine kinase: thiD.
5-(2-Hydroxyethyl)-4-methylthiazole => 4-Methyl-5-(2-phosphooxyethyl)thiazole. ATP + 5-(2-Hydroxyethyl)-4-methylthiazole <=> ADP + 4-Methyl-5-(2-phosphooxyethyl)thiazole (R04448, EC 2.7.1.50). Catalysed by hydroxyethylthiazole kinase: thiM (PSE_0622), thiM (PSE_4138).
Enzyme N6-(dihydrolipoyl)lysine <=> Enzyme N6-(lipoyl)lysine. Enzyme N6-(dihydrolipoyl)lysine + NAD+ <=> Enzyme N6-(lipoyl)lysine + NADH + H+ (R07618, EC 1.8.1.4). Catalysed by dihydrolipoyl dehydrogenase: PSE_0619, PSE_3292.
Pyridoxal <=> Pyridoxal phosphate. ATP + Pyridoxal <=> ADP + Pyridoxal phosphate (R00174, EC 2.7.1.35). Catalysed by pyridoxine kinase: pdxK (PSE_0084), pdxY (PSE_p0050).
L-Methionine => S-Adenosyl-L-methionine. Orthophosphate + Diphosphate + S-Adenosyl-L-methionine <=> ATP + L-Methionine + H2O (R00177, EC 2.5.1.6). Catalysed by S-adenosylmethionine synthetase: metK (PSE_0504).
Nicotinamide => Nicotinate. Nicotinamide + H2O <=> Nicotinate + Ammonia (R01268, EC 3.5.1.19). Catalysed by nicotinamidase/pyrazinamidase: pncA (PSE_1375).
Nicotinate => Nicotinate D-ribonucleotide. Nicotinate D-ribonucleotide + Diphosphate + ADP + Orthophosphate <=> Nicotinate + 5-Phospho-alpha-D-ribose 1-diphosphate + ATP + H2O + H+ (R01724, EC 6.3.4.21). Catalysed by nicotinate phosphoribosyltransferase: pncB (PSE_1376).
Cob(I)alamin => Cobamide coenzyme. ATP + Cob(I)alamin <=> Triphosphate + Cobamide coenzyme (R01492, EC 2.5.1.17). Catalysed by cob(I)alamin adenosyltransferase: PSE_0268; cob(I)alamin adenosyltransferase: PSE_3494.
Pyridoxine <=> Pyridoxine phosphate. ATP + Pyridoxine <=> ADP + Pyridoxine phosphate (R01909, EC 2.7.1.35). Catalysed by pyridoxine kinase: pdxK, pdxY.
3-(4-Hydroxyphenyl)pyruvate => Homogentisate. 3-(4-Hydroxyphenyl)pyruvate + Oxygen <=> Homogentisate + CO2 (R02521, EC 1.13.11.27). Catalysed by 4-hydroxyphenylpyruvate dioxygenase: hpd (PSE_4951).
L-Cysteine => [Enzyme]-S-sulfanylcysteine. [Enzyme]-cysteine + L-Cysteine <=> [Enzyme]-S-sulfanylcysteine + L-Alanine (R07460, EC 2.8.1.7). Catalysed by cysteine desulfurase: nifS (PSE_2998).
Reduced FMN => Dimethylbenzimidazole. Reduced FMN + Oxygen <=> Dimethylbenzimidazole + D-Erythrose 4-phosphate + H2O (R09083, EC 1.13.11.79). Catalysed by 5,6-dimethylbenzimidazole synthase: blub (PSE_4445).
7,8-Dihydrobiopterin => Tetrahydrobiopterin. Tetrahydrobiopterin + NADP+ <=> 7,8-Dihydrobiopterin + NADPH + H+ (R11765, EC 1.5.1.3). Catalysed by dihydrofolate reductase: folA.
THF-polyglutamate <=> THF-polyglutamate. ATP + THF-polyglutamate(n) + L-Glutamate <=> ADP + Orthophosphate + THF-polyglutamate(n+1) (R04241, EC 6.3.2.17). Catalysed by dihydrofolate synthase / folylpolyglutamate synthase: folC.

Other genes on the map
PSE_0813: hypothetical protein [K24843]

Modules complete in this genome
Riboflavin biosynthesis, plants and bacteria, GTP => riboflavin/FMN/FAD (M00125)
Tetrahydrofolate biosynthesis, GTP => THF (M00126)
Adenine ribonucleotide biosynthesis, IMP => ADP,ATP (M00049)
Pyrimidine ribonucleotide biosynthesis, UMP => UDP/UTP,CDP/CTP (M00052)
C1-unit interconversion, prokaryotes (M00140)
NAD biosynthesis, aspartate => quinolinate => NAD (M00115)
Glutathione biosynthesis, glutamate => glutathione (M00118)
Coenzyme A biosynthesis, pantothenate => CoA (M00120)
Biotin biosynthesis, pimeloyl-ACP/CoA => biotin (M00123)
Lipoic acid biosynthesis, plants and bacteria, octanoyl-ACP => dihydrolipoyl-E2/H (M00881)
Molybdenum cofactor biosynthesis, GTP => molybdenum cofactor (M00880)
